A KEGG organism pathway
Organism: Actinoplanes sp. NBRC 14428 (Prokaryotes > Bacteria > Actinomycetota > Actinoplanes) (part 2 of 9)
Derived from the reference map by orthology, which does not show that the pathway is active here.

## Reaction sequence 11
(4) 4-(Cytidine 5'-diphospho)-2-C-methyl-D-erythritol <=> 2-Phospho-4-(cytidine 5'-diphospho)-2-C-methyl-D-erythritol. 4-(Cytidine 5'-diphospho)-2-C-methyl-D-erythritol + ATP <=> 2-Phospho-4-(cytidine 5'-diphospho)-2-C-methyl-D-erythritol + ADP (R05634, EC 2.7.1.148). Catalysed by 4-diphosphocytidyl-2-C-methyl-D-erythritol kinase: ispE (Asp14428_54230).
(5) 2-Phospho-4-(cytidine 5'-diphospho)-2-C-methyl-D-erythritol <=> 2-C-Methyl-D-erythritol 2,4-cyclodiphosphate. 2-Phospho-4-(cytidine 5'-diphospho)-2-C-methyl-D-erythritol <=> 2-C-Methyl-D-erythritol 2,4-cyclodiphosphate + CMP (R05637, EC 4.6.1.12). Catalysed by 2-C-methyl-D-erythritol 2,4-cyclodiphosphate synthase: ispF (Asp14428_51560).
(6) 2-C-Methyl-D-erythritol 2,4-cyclodiphosphate <=> 1-Hydroxy-2-methyl-2-butenyl 4-diphosphate. 2-C-Methyl-D-erythritol 2,4-cyclodiphosphate + 2 Reduced ferredoxin <=> 1-Hydroxy-2-methyl-2-butenyl 4-diphosphate + H2O + 2 Oxidized ferredoxin (R08689, EC 1.17.7.1). Catalysed by (E)-4-hydroxy-3-methylbut-2-enyl-diphosphate synthase: ispG1 (Asp14428_62280). Alternatively: 1-Hydroxy-2-methyl-2-butenyl 4-diphosphate + H2O + Oxidized flavodoxin <=> 2-C-Methyl-D-erythritol 2,4-cyclodiphosphate + Reduced flavodoxin (R10859, EC 1.17.7.3). Catalysed by (E)-4-hydroxy-3-methylbut-2-enyl-diphosphate synthase: ispG1.
(7) 1-Hydroxy-2-methyl-2-butenyl 4-diphosphate <=> Isopentenyl diphosphate. 1-Hydroxy-2-methyl-2-butenyl 4-diphosphate + 2 Reduced ferredoxin + 2 H+ <=> Isopentenyl diphosphate + 2 Oxidized ferredoxin + H2O (R05884, EC 1.17.7.4). Catalysed by 4-hydroxy-3-methylbut-2-en-1-yl diphosphate reductase: ispH (Asp14428_55420).
(8) Isopentenyl diphosphate <=> Dimethylallyl diphosphate (R01123, EC 5.3.3.2). Catalysed by isopentenyl-diphosphate Delta-isomerase: idi_1 (Asp14428_45230), idi_2 (Asp14428_49190).

## Reaction sequence 12
(1) L-Glutamyl-tRNA(Glu) <=> (S)-4-Amino-5-oxopentanoate. Reaction R04109 (hemA), as in step 2 of reaction sequence 9.
(2) (S)-4-Amino-5-oxopentanoate <=> 5-Aminolevulinate. Reaction R02272 (Asp14428_11200, hemL), as in step 3 of reaction sequence 9.
(3) 5-Aminolevulinate <=> Porphobilinogen. Reaction R00036 (hemB), as in step 4 of reaction sequence 9.
(4) Porphobilinogen <=> Hydroxymethylbilane. Reaction R00084 (hemC), as in step 5 of reaction sequence 9.
(5) Hydroxymethylbilane <=> Uroporphyrinogen III. Reaction R03165 (Asp14428_02970, Asp14428_38000, hemD), as in step 6 of reaction sequence 9.
(6) Uroporphyrinogen III <=> Coproporphyrinogen III. Reaction R03197 (hemE), as in step 7 of reaction sequence 9.
(7) Coproporphyrinogen III <=> Coproporphyrin III. Coproporphyrinogen III + 3 Oxygen <=> Coproporphyrin III + 3 Hydrogen peroxide (R04178, EC 1.3.3.15). Catalysed by protoporphyrinogen/coproporphyrinogen III oxidase: hemY.
(8) Coproporphyrin III <=> Fe-coproporphyrin III. Fe-coproporphyrin III + 2 H+ <=> Coproporphyrin III + Fe2+ (R11329, EC 4.99.1.9). Catalysed by protoporphyrin/coproporphyrin ferrochelatase: hemH.
(9) Fe-coproporphyrin III <=> Heme. Fe-coproporphyrin III + 2 Hydrogen peroxide <=> Heme + 2 CO2 + 4 H2O (R11522, EC 1.3.98.5). Catalysed by hydrogen peroxide-dependent heme synthase: Asp14428_64010.

## Reaction sequence 13
(1) L-Glutamyl-tRNA(Glu) <=> (S)-4-Amino-5-oxopentanoate. Reaction R04109 (hemA), as in step 2 of reaction sequence 9.
(2) (S)-4-Amino-5-oxopentanoate <=> 5-Aminolevulinate. Reaction R02272 (Asp14428_11200, hemL), as in step 3 of reaction sequence 9.
(3) 5-Aminolevulinate <=> Porphobilinogen. Reaction R00036 (hemB), as in step 4 of reaction sequence 9.
(4) Porphobilinogen <=> Hydroxymethylbilane. Reaction R00084 (hemC), as in step 5 of reaction sequence 9.
(5) Hydroxymethylbilane <=> Uroporphyrinogen III. Reaction R03165 (Asp14428_02970, Asp14428_38000, hemD), as in step 6 of reaction sequence 9.
(6) Uroporphyrinogen III <=> Precorrin 2. 2 S-Adenosyl-L-methionine + Uroporphyrinogen III <=> 2 S-Adenosyl-L-homocysteine + Precorrin 2 (R03194, EC 2.1.1.107). Catalysed by uroporphyrin-III C-methyltransferase / precorrin-2 dehydrogenase / sirohydrochlorin ferrochelatase: cysG (Asp14428_31440); uroporphyrinogen III methyltransferase / synthase: hemD.
(7) Precorrin 2 <=> Sirohydrochlorin. Precorrin 2 + NAD+ <=> Sirohydrochlorin + NADH + H+ (R03947, EC 1.3.1.76). Catalysed by uroporphyrin-III C-methyltransferase / precorrin-2 dehydrogenase / sirohydrochlorin ferrochelatase: cysG.
(8) Sirohydrochlorin <=> Siroheme. Siroheme + 2 H+ <=> Fe2+ + Sirohydrochlorin (R02864, EC 4.99.1.4). Catalysed by uroporphyrin-III C-methyltransferase / precorrin-2 dehydrogenase / sirohydrochlorin ferrochelatase: cysG.

## Reaction sequence 14
(1) D-Fructose 6-phosphate <=> D-Glucosamine 6-phosphate. L-Glutamine + D-Fructose 6-phosphate <=> L-Glutamate + D-Glucosamine 6-phosphate (R00768, EC 2.6.1.16). Catalysed by glutamine---fructose-6-phosphate transaminase (isomerizing): glmS (Asp14428_37930), Asp14428_58280.
(2) D-Glucosamine 6-phosphate <=> alpha-D-Glucosamine 1-phosphate. alpha-D-Glucosamine 1-phosphate <=> D-Glucosamine 6-phosphate (R02060, EC 5.4.2.10). Catalysed by phosphoglucosamine mutase: glmM (Asp14428_37970).
(3) alpha-D-Glucosamine 1-phosphate <=> N-Acetyl-alpha-D-glucosamine 1-phosphate. Acetyl-CoA + alpha-D-Glucosamine 1-phosphate <=> CoA + N-Acetyl-alpha-D-glucosamine 1-phosphate (R05332, EC 2.3.1.157). Catalysed by bifunctional UDP-N-acetylglucosamine pyrophosphorylase / glucosamine-1-phosphate N-acetyltransferase: glmU (Asp14428_54390).
(4) N-Acetyl-alpha-D-glucosamine 1-phosphate <=> UDP-N-acetyl-alpha-D-glucosamine. UTP + N-Acetyl-alpha-D-glucosamine 1-phosphate <=> Diphosphate + UDP-N-acetyl-alpha-D-glucosamine (R00416, EC 2.7.7.23). Catalysed by bifunctional UDP-N-acetylglucosamine pyrophosphorylase / glucosamine-1-phosphate N-acetyltransferase: glmU.
(5) UDP-N-acetyl-alpha-D-glucosamine <=> UDP-N-acetyl-3-(1-carboxyvinyl)-D-glucosamine. Phosphoenolpyruvate + UDP-N-acetyl-alpha-D-glucosamine <=> UDP-N-acetyl-3-(1-carboxyvinyl)-D-glucosamine + Orthophosphate (R00660, EC 2.5.1.7). Catalysed by UDP-N-acetylglucosamine 1-carboxyvinyltransferase: murA_1 (Asp14428_26520), murA_2 (Asp14428_59760).
(6) UDP-N-acetyl-3-(1-carboxyvinyl)-D-glucosamine <=> UDP-N-acetylmuramate. UDP-N-acetylmuramate + NAD+ <=> UDP-N-acetyl-3-(1-carboxyvinyl)-D-glucosamine + NADH + H+ (R03191, EC 1.3.1.98). Catalysed by UDP-N-acetylmuramate dehydrogenase: murB (Asp14428_52610). Alternatively: UDP-N-acetylmuramate + NADP+ <=> UDP-N-acetyl-3-(1-carboxyvinyl)-D-glucosamine + NADPH + H+ (R03192, EC 1.3.1.98). Catalysed by UDP-N-acetylmuramate dehydrogenase: murB.

## Reaction sequence 15
(1) Acetyl-CoA + Oxaloacetate <=> Citrate. Reaction R00351 (Asp14428_20720, Asp14428_20740, gltA_1, Asp14428_42320, gltA_2), as in step 1 of reaction sequence 1.
(2) Citrate <=> cis-Aconitate. Reaction R01325 (Asp14428_23620), as in step 2 of reaction sequence 1.
(3) cis-Aconitate <=> Isocitrate. Reaction R01900 (Asp14428_23620), as in step 2 of reaction sequence 1.
(4) Isocitrate <=> Glyoxylate. Isocitrate <=> Succinate + Glyoxylate (R00479, EC 4.1.3.1). Catalysed by isocitrate/methylisocitrate lyase: aceA (Asp14428_79930).
(5) Acetyl-CoA + Glyoxylate <=> (S)-Malate. (S)-Malate + CoA <=> Acetyl-CoA + H2O + Glyoxylate (R00472, EC 2.3.3.9). Catalysed by malate synthase: aceB_1 (Asp14428_70620), aceB_2 (Asp14428_79940).
(6) (S)-Malate <=> Oxaloacetate. Reaction R00342 (mdh), as in step 10 of reaction sequence 1.

## Reaction sequence 16
(1) L-Aspartate <=> 4-Phospho-L-aspartate. Reaction R00480 (Asp14428_50540), as in step 1 of reaction sequence 8.
(2) 4-Phospho-L-aspartate <=> L-Aspartate 4-semialdehyde. Reaction R02291 (asd_1, asd_2), as in step 2 of reaction sequence 8.
(3) L-Aspartate 4-semialdehyde <=> L-Homoserine. L-Homoserine + NAD+ <=> L-Aspartate 4-semialdehyde + NADH + H+ (R01773, EC 1.1.1.3). Catalysed by homoserine dehydrogenase: Asp14428_59380. Alternatively: L-Homoserine + NADP+ <=> L-Aspartate 4-semialdehyde + NADPH + H+ (R01775, EC 1.1.1.3). Catalysed by homoserine dehydrogenase: Asp14428_59380.
(4) L-Homoserine <=> O-Phospho-L-homoserine. ATP + L-Homoserine <=> ADP + O-Phospho-L-homoserine (R01771, EC 2.7.1.39). Catalysed by homoserine kinase: thrB (Asp14428_59440).
(5) O-Phospho-L-homoserine <=> L-Threonine. O-Phospho-L-homoserine + H2O <=> L-Threonine + Orthophosphate (R01466, EC 4.2.3.1). Catalysed by threonine synthase: Asp14428_52060, Asp14428_59390.

## Reaction sequence 17 (genes listed for only part of it)
(1) Geranylgeranyl diphosphate <=> Prephytoene diphosphate. 2 Geranylgeranyl diphosphate <=> Diphosphate + Prephytoene diphosphate (R02065, EC 2.5.1.32). Catalysed by 15-cis-phytoene synthase: crtB (Asp14428_45200).
(2) Prephytoene diphosphate <=> 15-cis-Phytoene. Prephytoene diphosphate <=> Diphosphate + 15-cis-Phytoene (R04218, EC 2.5.1.32). Catalysed by 15-cis-phytoene synthase: crtB.
(3) 15-cis-Phytoene <=> 15,9'-dicis-Phytofluene. Reaction R09653. No gene is listed for this step.
(4) 15,9'-dicis-Phytofluene <=> 9,15,9'-tricis-zeta-Carotene. Reaction R09654. No gene is listed for this step.
(5) 9,15,9'-tricis-zeta-Carotene <=> 9,9'-dicis-zeta-Carotene. Reaction R09655. No gene is listed for this step.
(6) 9,9'-dicis-zeta-Carotene <=> 7,9,9'-tricis-Neurosporene. Reaction R09656. No gene is listed for this step.
(7) 7,9,9'-tricis-Neurosporene <=> 7,9,7',9'-tetracis-Lycopene. Reaction R09658. No gene is listed for this step.
(8) 7,9,7',9'-tetracis-Lycopene <=> Lycopene. Reaction R07512. No gene is listed for this step.
(9) From the product of step 2: 15-cis-Phytoene <=> all-trans-Phytofluene. 15-cis-Phytoene + Acceptor <=> all-trans-Phytofluene + Reduced acceptor (R09692, EC 1.3.99.28, 1.3.99.29, 1.3.99.31). Catalysed by phytoene desaturase: Asp14428_45220.
(10) all-trans-Phytofluene <=> all-trans-zeta-Carotene. all-trans-Phytofluene + Acceptor <=> all-trans-zeta-Carotene + Reduced acceptor (R04787, EC 1.3.99.28, 1.3.99.29, 1.3.99.31). Catalysed by phytoene desaturase: Asp14428_45220.
(11) all-trans-zeta-Carotene <=> all-trans-Neurosporene. all-trans-zeta-Carotene + Reduced acceptor + Oxygen <=> all-trans-Neurosporene + 2 H2O + Acceptor (R04798, EC 1.3.99.26, 1.3.99.28, 1.3.99.31). Catalysed by phytoene desaturase: Asp14428_45220.
(12) all-trans-Neurosporene <=> Lycopene. all-trans-Neurosporene + Reduced acceptor + Oxygen <=> Lycopene + Acceptor + 2 H2O (R04800, EC 1.3.99.26, 1.3.99.31). Catalysed by phytoene desaturase: Asp14428_45220.

## Reaction sequence 18
(1) Xanthine <=> Urate. Xanthine + NAD+ + H2O <=> Urate + NADH + H+ (R02103, EC 1.17.1.4). Catalysed by xanthine dehydrogenase YagR molybdenum-binding subunit: Asp14428_14260; xanthine dehydrogenase YagS FAD-binding subunit: Asp14428_14250; xanthine dehydrogenase YagT iron-sulfur-binding subunit: Asp14428_14240, Asp14428_20260.
(2) Urate <=> 5-Hydroxyisourate. Urate + Oxygen + H2O <=> 5-Hydroxyisourate + Hydrogen peroxide (R02106, EC 1.7.3.3). Catalysed by urate oxidase: Asp14428_70580.
(3) 5-Hydroxyisourate <=> 5-Hydroxy-2-oxo-4-ureido-2,5-dihydro-1H-imidazole-5-carboxylate. 5-Hydroxyisourate + H2O <=> 5-Hydroxy-2-oxo-4-ureido-2,5-dihydro-1H-imidazole-5-carboxylate (R06601, EC 3.5.2.17). Catalysed by 5-hydroxyisourate hydrolase: Asp14428_70570.
(4) 5-Hydroxy-2-oxo-4-ureido-2,5-dihydro-1H-imidazole-5-carboxylate <=> (S)-Allantoin. 5-Hydroxy-2-oxo-4-ureido-2,5-dihydro-1H-imidazole-5-carboxylate <=> (S)-Allantoin + CO2 (R06604, EC 4.1.1.97). Catalysed by 2-oxo-4-hydroxy-4-carboxy-5-ureidoimidazoline decarboxylase: Asp14428_70560.
(5) (S)-Allantoin <=> Allantoate. (S)-Allantoin + H2O <=> Allantoate (R02425, EC 3.5.2.5). Catalysed by allantoinase: allB (Asp14428_70640).
(6) Allantoate <=> Urea. Allantoate + H2O <=> (S)-Ureidoglycolate + Urea (R02422, EC 3.5.3.4). Catalysed by allantoicase: alc (Asp14428_70650).

## Reaction sequence 19
(1) Chorismate <=> 3-[(1-Carboxyvinyl)oxy]benzoate. Chorismate <=> 3-[(1-Carboxyvinyl)oxy]benzoate + H2O (R10666, EC 4.2.1.151). Catalysed by chorismate dehydratase: Asp14428_43790.
(2) 3-[(1-Carboxyvinyl)oxy]benzoate <=> 6-Amino-6-deoxyfutalosine. S-Adenosyl-L-methionine + 3-[(1-Carboxyvinyl)oxy]benzoate + H2O <=> 6-Amino-6-deoxyfutalosine + L-Methionine + HCO3- (R10667, EC 2.5.1.120). Catalysed by aminodeoxyfutalosine synthase: mqnE (Asp14428_43930).
(3) 6-Amino-6-deoxyfutalosine <=> Futalosine. 6-Amino-6-deoxyfutalosine + H2O <=> Futalosine + Ammonia (R10695, EC 3.5.4.40). Catalysed by aminodeoxyfutalosine deaminase: Asp14428_71220.
(4) Futalosine <=> Dehypoxanthine futalosine. Futalosine + H2O <=> Dehypoxanthine futalosine + Hypoxanthine (R08587, EC 3.2.2.26). Catalysed by futalosine hydrolase: Asp14428_42490.
(5) Dehypoxanthine futalosine <=> Cyclic dehypoxanthine futalosine. Dehypoxanthine futalosine + S-Adenosyl-L-methionine <=> Cyclic dehypoxanthine futalosine + 5'-Deoxyadenosine + L-Methionine (R08588, EC 1.21.98.1). Catalysed by cyclic dehypoxanthinyl futalosine synthase: Asp14428_43670, Asp14428_43680.
(6) Cyclic dehypoxanthine futalosine <=> 1,4-Dihydroxy-6-naphthoate. Cyclic dehypoxanthine futalosine <=> 1,4-Dihydroxy-6-naphthoate + Glycerone (R08589, EC 4.1.99.29). Catalysed by 5,8-dihydroxy-2-naphthoate synthase: mqnD (Asp14428_42500).

## Reaction sequence 20
(1) Ammonia <=> L-Glutamine. ATP + L-Glutamate + Ammonia <=> ADP + Orthophosphate + L-Glutamine (R00253, EC 6.3.1.2). Catalysed by glutamine synthetase: glnA (Asp14428_26840), glnA2 (Asp14428_26970), glnA4-1 (Asp14428_62450).
(2) L-Glutamine <=> Carbamoyl phosphate. 2 ATP + L-Glutamine + HCO3- + H2O <=> 2 ADP + Orthophosphate + L-Glutamate + Carbamoyl phosphate (R00575, EC 6.3.5.5). Catalysed by carbamoyl-phosphate synthase large subunit: carB (Asp14428_72220); carbamoyl-phosphate synthase small subunit: carA (Asp14428_72210).
(3) Carbamoyl phosphate <=> L-Citrulline. Carbamoyl phosphate + L-Ornithine <=> Orthophosphate + L-Citrulline (R01398, EC 2.1.3.3). Catalysed by ornithine carbamoyltransferase: argF (Asp14428_72780).
(4) L-Citrulline <=> N-(L-Arginino)succinate. ATP + L-Citrulline + L-Aspartate <=> AMP + Diphosphate + N-(L-Arginino)succinate (R01954, EC 6.3.4.5). Catalysed by argininosuccinate synthase: argG_2 (Asp14428_72810).
(5) N-(L-Arginino)succinate <=> L-Arginine. N-(L-Arginino)succinate <=> Fumarate + L-Arginine (R01086, EC 4.3.2.1). Catalysed by argininosuccinate lyase: argH (Asp14428_72830).
(6) L-Arginine <=> CO2 + Ammonia. L-Arginine + 2 H2O <=> L-Ornithine + CO2 + 2 Ammonia (R13308, EC 3.5.3.27). Catalysed by arginine dihydrolase: Asp14428_47920, Asp14428_58720.

## Reaction sequence 21
(1) L-Glutamate <=> N-Acetyl-L-glutamate. Acetyl-CoA + L-Glutamate <=> CoA + N-Acetyl-L-glutamate (R00259, EC 2.3.1.1). Catalysed by amino-acid N-acetyltransferase: Asp14428_36790; glutamate N-acetyltransferase / amino-acid N-acetyltransferase: argJ (Asp14428_72750); N-acetylglutamate synthase: Asp14428_56320.
(2) N-Acetyl-L-glutamate <=> N-Acetyl-L-glutamate 5-phosphate. ATP + N-Acetyl-L-glutamate <=> ADP + N-Acetyl-L-glutamate 5-phosphate (R02649, EC 2.7.2.8). Catalysed by acetylglutamate kinase: argB (Asp14428_72760).
(3) N-Acetyl-L-glutamate 5-phosphate <=> N-Acetyl-L-glutamate 5-semialdehyde. N-Acetyl-L-glutamate 5-semialdehyde + Orthophosphate + NADP+ <=> N-Acetyl-L-glutamate 5-phosphate + NADPH + H+ (R03443, EC 1.2.1.38). Catalysed by N-acetyl-gamma-glutamyl-phosphate reductase: argC_2 (Asp14428_72740).
(4) N-Acetyl-L-glutamate 5-semialdehyde <=> N-Acetylornithine. N-Acetylornithine + 2-Oxoglutarate <=> N-Acetyl-L-glutamate 5-semialdehyde + L-Glutamate (R02283, EC 2.6.1.11). Catalysed by acetylornithine/N-succinyldiaminopimelate aminotransferase: argD.
(5) N-Acetylornithine <=> L-Ornithine. N-Acetylornithine + L-Glutamate <=> L-Ornithine + N-Acetyl-L-glutamate (R02282, EC 2.3.1.35). Catalysed by glutamate N-acetyltransferase / amino-acid N-acetyltransferase: argJ.

## Reaction sequence 22
(1) IMP <=> Xanthosine 5'-phosphate. IMP + NAD+ + H2O <=> Xanthosine 5'-phosphate + NADH + H+ (R01130, EC 1.1.1.205). Catalysed by IMP dehydrogenase: guaB_1 (Asp14428_37620), guaB_2 (Asp14428_37630).
(2) Xanthosine 5'-phosphate <=> GMP. ATP + Xanthosine 5'-phosphate + Ammonia <=> AMP + Diphosphate + GMP (R01230, EC 6.3.5.2). Catalysed by GMP synthase (glutamine-hydrolysing): guaA_2 (Asp14428_37560). Alternatively: ATP + Xanthosine 5'-phosphate + L-Glutamine + H2O <=> AMP + Diphosphate + GMP + L-Glutamate (R01231, EC 6.3.5.2). Catalysed by GMP synthase (glutamine-hydrolysing): guaA_2.
(3) GMP <=> GDP. ATP + GMP <=> ADP + GDP (R00332, EC 2.7.4.8). Catalysed by guanylate kinase: gmk (Asp14428_72270).
(4) GDP <=> GTP. ATP + GDP <=> ADP + GTP (R00330, EC 2.7.4.6). Catalysed by nucleoside-diphosphate kinase: ndkA (Asp14428_30920).

## Reaction sequence 23
(1) UMP <=> UDP. ATP + UMP <=> ADP + UDP (R00158, EC 2.7.4.22). Catalysed by uridylate kinase: pyrH (Asp14428_62120).
(2) UDP <=> UTP. ATP + UDP <=> ADP + UTP (R00156, EC 2.7.4.6). Catalysed by nucleoside-diphosphate kinase: ndkA.
(3) UTP <=> CTP. ATP + UTP + Ammonia <=> ADP + Orthophosphate + CTP (R00571, EC 6.3.4.2). Catalysed by CTP synthase: pyrG (Asp14428_73160). Alternatively: ATP + UTP + L-Glutamine + H2O <=> ADP + Orthophosphate + CTP + L-Glutamate (R00573, EC 6.3.4.2). Catalysed by CTP synthase: pyrG.
(4) CTP <=> CDP. ATP + CDP <=> ADP + CTP (R00570, EC 2.7.4.6). Catalysed by nucleoside-diphosphate kinase: ndkA.

## Reaction sequence 24
(1) D-Glucuronate <=> D-Fructuronate (R01482, EC 5.3.1.12). Catalysed by glucuronate isomerase: Asp14428_28400.
(2) D-Fructuronate <=> D-Mannonate. D-Mannonate + NAD+ <=> D-Fructuronate + NADH + H+ (R02454, EC 1.1.1.57). Catalysed by fructuronate reductase: Asp14428_28390.
(3) D-Mannonate <=> 2-Dehydro-3-deoxy-D-gluconate. D-Mannonate <=> 2-Dehydro-3-deoxy-D-gluconate + H2O (R05606, EC 4.2.1.8). Catalysed by mannonate dehydratase: Asp14428_01070.
(4) 2-Dehydro-3-deoxy-D-gluconate <=> 2-Dehydro-3-deoxy-6-phospho-D-gluconate. ATP + 2-Dehydro-3-deoxy-D-gluconate <=> ADP + 2-Dehydro-3-deoxy-6-phospho-D-gluconate (R01541, EC 2.7.1.45). Catalysed by 2-dehydro-3-deoxygluconokinase: Asp14428_67730.
(5) 2-Dehydro-3-deoxy-6-phospho-D-gluconate <=> Pyruvate + D-Glyceraldehyde 3-phosphate. 2-Dehydro-3-deoxy-6-phospho-D-gluconate <=> D-Glyceraldehyde 3-phosphate + Pyruvate (R05605, EC 4.1.2.14). Catalysed by 2-dehydro-3-deoxyphosphogluconate aldolase / (4S)-4-hydroxy-2-oxoglutarate aldolase: Asp14428_67720.

## Reaction sequence 25
(1) L-Aspartate <=> Iminoaspartate. L-Aspartate + Oxygen <=> Iminoaspartate + Hydrogen peroxide (R00481, EC 1.4.3.16). Catalysed by L-aspartate oxidase: nadB (Asp14428_51320).
(2) Iminoaspartate <=> Quinolinate. Quinolinate + 2 H2O + Orthophosphate <=> Iminoaspartate + Glycerone phosphate (R04292, EC 2.5.1.72). Catalysed by quinolinate synthase: nadA (Asp14428_26510).
(3) Quinolinate <=> Nicotinate D-ribonucleotide. Nicotinate D-ribonucleotide + Diphosphate + CO2 <=> Quinolinate + 5-Phospho-alpha-D-ribose 1-diphosphate (R03348, EC 2.4.2.19). Catalysed by nicotinate-nucleotide pyrophosphorylase (carboxylating): Asp14428_51330.
(4) Nicotinate D-ribonucleotide <=> Deamino-NAD+. ATP + Nicotinate D-ribonucleotide <=> Diphosphate + Deamino-NAD+ (R03005, EC 2.7.7.18). Catalysed by nicotinate-nucleotide adenylyltransferase: nadD (Asp14428_30710).
(5) Deamino-NAD+ <=> NAD+. ATP + Deamino-NAD+ + L-Glutamine + H2O <=> AMP + Diphosphate + NAD+ + L-Glutamate (R00257, EC 6.3.5.1). Catalysed by NAD+ synthase (glutamine-hydrolysing): Asp14428_26980.

## Reaction sequence 26
(1) L-Valine <=> 3-Methyl-2-oxobutanoic acid. Reaction R01214 (Asp14428_60670), as in step 5 of reaction sequence 4.
(2) 3-Methyl-2-oxobutanoic acid <=> 2-Dehydropantoate. 5,10-Methylenetetrahydrofolate + 3-Methyl-2-oxobutanoic acid + H2O <=> Tetrahydrofolate + 2-Dehydropantoate (R01226, EC 2.1.2.11). Catalysed by 3-methyl-2-oxobutanoate hydroxymethyltransferase: panB (Asp14428_26990).
(3) 2-Dehydropantoate <=> (R)-Pantoate. (R)-Pantoate + NADP+ <=> 2-Dehydropantoate + NADPH + H+ (R02472, EC 1.1.1.169). Catalysed by 2-dehydropantoate 2-reductase: Asp14428_74380.
(4) New starting compound: L-Aspartate <=> beta-Alanine. L-Aspartate <=> beta-Alanine + CO2 (R00489, EC 4.1.1.11). Catalysed by aspartate 1-decarboxylase: panD_1 (Asp14428_30200), panD_2 (Asp14428_51300).
(5) (R)-Pantoate + beta-Alanine <=> Pantothenate. ATP + (R)-Pantoate + beta-Alanine <=> AMP + Diphosphate + Pantothenate (R02473, EC 6.3.2.1). Catalysed by pantoate--beta-alanine ligase: panC (Asp14428_51290).

## Reaction sequence 27
(1) Pantothenate <=> D-4'-Phosphopantothenate. ATP + Pantothenate <=> ADP + D-4'-Phosphopantothenate (R03018, EC 2.7.1.33). Catalysed by type III pantothenate kinase: coaX (Asp14428_51340).
(2) D-4'-Phosphopantothenate <=> (R)-4'-Phosphopantothenoyl-L-cysteine. CTP + D-4'-Phosphopantothenate + L-Cysteine <=> CMP + Diphosphate + (R)-4'-Phosphopantothenoyl-L-cysteine (R04231, EC 6.3.2.5). Catalysed by phosphopantothenoylcysteine decarboxylase / phosphopantothenate---cysteine ligase: Asp14428_72280.
(3) (R)-4'-Phosphopantothenoyl-L-cysteine <=> Pantetheine 4'-phosphate. (R)-4'-Phosphopantothenoyl-L-cysteine <=> Pantetheine 4'-phosphate + CO2 (R03269, EC 4.1.1.36). Catalysed by phosphopantothenoylcysteine decarboxylase / phosphopantothenate---cysteine ligase: Asp14428_72280.
(4) Pantetheine 4'-phosphate <=> Dephospho-CoA. ATP + Pantetheine 4'-phosphate <=> Diphosphate + Dephospho-CoA (R03035, EC 2.7.7.3). Catalysed by pantetheine-phosphate adenylyltransferase: coaD (Asp14428_61440).
(5) Dephospho-CoA <=> CoA. ATP + Dephospho-CoA <=> ADP + CoA (R00130, EC 2.7.1.24). Catalysed by dephospho-CoA kinase: coaE (Asp14428_24400).

## Reaction sequence 28
(1) Pimeloyl-[acyl-carrier protein] <=> 8-Amino-7-oxononanoate. Pimeloyl-[acyl-carrier protein] + L-Alanine <=> 8-Amino-7-oxononanoate + Acyl-carrier protein + CO2 (R10124, EC 2.3.1.47). Catalysed by 8-amino-7-oxononanoate synthase: bioF (Asp14428_64380).
(2) New starting compound: Pimeloyl-CoA <=> 8-Amino-7-oxononanoate. Pimeloyl-CoA + L-Alanine <=> 8-Amino-7-oxononanoate + CoA + CO2 (R03210, EC 2.3.1.47). Catalysed by 8-amino-7-oxononanoate synthase: bioF.
(3) 8-Amino-7-oxononanoate <=> 7,8-Diaminononanoate. S-Adenosyl-L-methionine + 8-Amino-7-oxononanoate <=> S-Adenosyl-4-methylthio-2-oxobutanoate + 7,8-Diaminononanoate (R03231, EC 2.6.1.62). Catalysed by adenosylmethionine---8-amino-7-oxononanoate aminotransferase: bioA (Asp14428_72240).
(4) 7,8-Diaminononanoate <=> Dethiobiotin. ATP + 7,8-Diaminononanoate + CO2 <=> ADP + Orthophosphate + Dethiobiotin (R03182, EC 6.3.3.3). Catalysed by dethiobiotin synthetase: Asp14428_64370.
(5) Dethiobiotin <=> Biotin. Dethiobiotin + Sulfur donor + 2 S-Adenosyl-L-methionine + 2 e- + 2 H+ <=> Biotin + 2 L-Methionine + 2 5'-Deoxyadenosine (R01078, EC 2.8.1.6). Catalysed by biotin synthase: bioB (Asp14428_64390).

## Reaction sequence 29
(1) L-Methionine <=> S-Adenosyl-L-methionine. Orthophosphate + Diphosphate + S-Adenosyl-L-methionine <=> ATP + L-Methionine + H2O (R00177, EC 2.5.1.6). Catalysed by S-adenosylmethionine synthetase: metK (Asp14428_72290).
(2) S-Adenosyl-L-methionine <=> S-Adenosyl-L-homocysteine. S-Adenosyl-L-methionine + DNA cytosine <=> S-Adenosyl-L-homocysteine + 5-Methylcytosine in DNA (R04858, EC 2.1.1.37). Catalysed by DNA (cytosine-5)-methyltransferase 1: dcm (Asp14428_33120).
(3) S-Adenosyl-L-homocysteine <=> L-Homocysteine. S-Adenosyl-L-homocysteine + H2O <=> Adenosine + L-Homocysteine (R00192, EC 3.13.2.1). Catalysed by adenosylhomocysteinase: ahcY (Asp14428_40330).
(4) L-Serine + L-Homocysteine <=> L-Cystathionine. L-Serine + L-Homocysteine <=> L-Cystathionine + H2O (R01290, EC 4.2.1.22). Catalysed by cystathionine beta-synthase: Asp14428_36370.

## Reaction sequence 30
(1) IMP <=> N6-(1,2-Dicarboxyethyl)-AMP. GTP + IMP + L-Aspartate <=> GDP + Orthophosphate + N6-(1,2-Dicarboxyethyl)-AMP (R01135, EC 6.3.4.4). Catalysed by adenylosuccinate synthase: purA_1 (Asp14428_45880), purA_2 (Asp14428_69330).
(2) N6-(1,2-Dicarboxyethyl)-AMP <=> AMP. N6-(1,2-Dicarboxyethyl)-AMP <=> Fumarate + AMP (R01083, EC 4.3.2.2). Catalysed by adenylosuccinate lyase: Asp14428_45830.
(3) AMP <=> ADP. ATP + AMP <=> 2 ADP (R00127, EC 2.7.4.3). Catalysed by adenylate kinase: adk_1 (Asp14428_38360), adk_2 (Asp14428_72980).
(4) ADP <=> ATP. ATP + NDP <=> ADP + Nucleoside triphosphate (R00331, EC 2.7.4.6). Catalysed by nucleoside-diphosphate kinase: ndkA.

## Reaction sequence 31
(1) alpha-D-Glucose <=> alpha-D-Glucose 6-phosphate. Reaction R01786 (Asp14428_26080, Asp14428_51960, Asp14428_80440), as in step 1 of reaction sequence 6. Alternatively: Reaction R02189 (Asp14428_64560, Asp14428_78100), as in step 1 of reaction sequence 6.
(2) alpha-D-Glucose 6-phosphate <=> D-Glucose 1-phosphate. D-Glucose 1-phosphate <=> alpha-D-Glucose 6-phosphate (R00959, EC 5.4.2.2). Catalysed by phosphoglucomutase: Asp14428_04290.
(3) D-Glucose 1-phosphate <=> UDP-glucose. UTP + D-Glucose 1-phosphate <=> Diphosphate + UDP-glucose (R00289, EC 2.7.7.9). Catalysed by UTP--glucose-1-phosphate uridylyltransferase: Asp14428_54010.

## Reaction sequence 32
(1) Glycine + Lipoylprotein <=> [Protein]-S8-aminomethyldihydrolipoyllysine + CO2 (R03425, EC 1.4.4.2). Catalysed by glycine cleavage system P protein (glycine dehydrogenase): gcvP (Asp14428_07100).
(2) [Protein]-S8-aminomethyldihydrolipoyllysine + Tetrahydrofolate <=> Dihydrolipoylprotein + 5,10-Methylenetetrahydrofolate + Ammonia (R04125, EC 2.1.2.10). Catalysed by glycine cleavage system T protein (aminomethyltransferase): gcvT (Asp14428_26690).
(3) Dihydrolipoylprotein <=> Lipoylprotein. Dihydrolipoylprotein + NAD+ <=> Lipoylprotein + NADH + H+ (R03815, EC 1.8.1.4). Catalysed by dihydrolipoyl dehydrogenase: pdhD_1.
(4) From the substrate of step 2: Glycine + Tetrahydrofolate <=> Ammonia + 5,10-Methylenetetrahydrofolate. Glycine + Tetrahydrofolate + NAD+ <=> 5,10-Methylenetetrahydrofolate + Ammonia + CO2 + NADH + H+ (R01221, EC 1.4.1.27). Catalysed by glycine cleavage system P protein (glycine dehydrogenase): gcvP; dihydrolipoyl dehydrogenase: pdhD_1; glycine cleavage system T protein (aminomethyltransferase): gcvT; glycine cleavage system H protein: gcvH (Asp14428_07310).

## Reaction sequence 33
(1) D-Galactose <=> alpha-D-Galactose (R10619, EC 5.1.3.3). Catalysed by aldose 1-epimerase: galM (Asp14428_42290).
(2) alpha-D-Galactose <=> alpha-D-Galactose 1-phosphate. ATP + alpha-D-Galactose <=> ADP + alpha-D-Galactose 1-phosphate (R01092, EC 2.7.1.6). Catalysed by galactokinase: galK (Asp14428_54550).
(3) alpha-D-Galactose 1-phosphate + UDP-glucose <=> UDP-alpha-D-galactose + D-Glucose 1-phosphate. UDP-glucose + alpha-D-Galactose 1-phosphate <=> D-Glucose 1-phosphate + UDP-alpha-D-galactose (R00955, EC 2.7.7.12). Catalysed by UDPglucose--hexose-1-phosphate uridylyltransferase: galT (Asp14428_37210).
(4) UDP-alpha-D-galactose <=> UDP-glucose. UDP-glucose <=> UDP-alpha-D-galactose (R00291, EC 5.1.3.2). Catalysed by UDP-glucose 4-epimerase: Asp14428_12090, Asp14428_53330, Asp14428_54560, Asp14428_57000, Asp14428_66750.

## Reaction sequence 34
(1) 3-Methyl-2-oxobutanoic acid + Acetyl-CoA <=> alpha-Isopropylmalate. alpha-Isopropylmalate + CoA <=> Acetyl-CoA + 3-Methyl-2-oxobutanoic acid + H2O (R01213, EC 2.3.3.13). Catalysed by 2-isopropylmalate synthase: leuA_1 (Asp14428_50520), leuA_2 (Asp14428_60690).
(2) alpha-Isopropylmalate => (2R,3S)-3-Isopropylmalate. alpha-Isopropylmalate <=> 2-Isopropylmaleate + H2O (R03968, EC 4.2.1.33). Catalysed by 3-isopropylmalate/(R)-2-methylmalate dehydratase large subunit: leuC (Asp14428_61120); 3-isopropylmalate/(R)-2-methylmalate dehydratase small subunit: leuD (Asp14428_61130). Then: (2R,3S)-3-Isopropylmalate <=> 2-Isopropylmaleate + H2O (R04001, EC 4.2.1.33). Catalysed by 3-isopropylmalate/(R)-2-methylmalate dehydratase large subunit: leuC; 3-isopropylmalate/(R)-2-methylmalate dehydratase small subunit: leuD.
(3) (2R,3S)-3-Isopropylmalate <=> 4-Methyl-2-oxopentanoate. (2R,3S)-3-Isopropylmalate + NAD+ <=> (2S)-2-Isopropyl-3-oxosuccinate + NADH + H+ (R04426, EC 1.1.1.85). Catalysed by 3-isopropylmalate dehydrogenase: leuB (Asp14428_60660). Then: 4-Methyl-2-oxopentanoate + CO2 <=> (2S)-2-Isopropyl-3-oxosuccinate (R01652). Non-enzymatic.

## Reaction sequence 35
(1) Pyruvate + Thiamin diphosphate => 2-(alpha-Hydroxyethyl)thiamine diphosphate. Pyruvate + Thiamin diphosphate <=> 2-(alpha-Hydroxyethyl)thiamine diphosphate + CO2 (R00014, EC 1.2.4.1, 2.2.1.6). Catalysed by pyruvate dehydrogenase E1 component: aceE (Asp14428_27640); acetolactate synthase I/II/III large subunit: ilvX, ilvB; acetolactate synthase I/III small subunit: ilvH.
(2) 2-(alpha-Hydroxyethyl)thiamine diphosphate + Enzyme N6-(lipoyl)lysine <=> [Dihydrolipoyllysine-residue acetyltransferase] S-acetyldihydrolipoyllysine + Thiamin diphosphate (R03270, EC 1.2.4.1). Catalysed by pyruvate dehydrogenase E1 component: aceE.

The pathway described above: Metabolic pathways - Actinoplanes sp. NBRC 14428
KEGG pathway actr01100
